glyoxylate cycle in an organism or community that the file does not name
Subsystem of Ectocarpus_Saccharina_orthofinder (natJimenez/eukaryo_methods), a genome-scale metabolic model of an organism or community that the file does not name. It holds 6 reactions and 9 genes.

reaction | equation | compartment | EC | gene rule | PMID
citrate hydro-lyase (cis-aconitate-forming) | citrate ⇌ cis-aconitate + H2O | cytosol | - | (CBJ30630.1) or (CBN77769.1) | -
cis-aconitate hydratase | H2O + cis-aconitate ⇌ D-threo-isocitrate | cytosol | - | (CBJ30630.1) or (CBN77769.1) | -
isocitrate lyase | D-threo-isocitrate ⇌ glyoxylate + succinate | cytosol | - | (CBJ29687.1) or (CBJ25471.1) | -
malate synthase | acetyl-CoA + H2O + glyoxylate → (S)-malate + CoA + H+ | cytosol | - | CBN75377.1 | -
malate dehydrogenase | NAD+ + (S)-malate ⇌ oxaloacetate + NADH + H+ | cytosol | - | (CBJ30671.1) or (CBN78787.1) or (CBJ32518.1) | -
citrate synthase | acetyl-CoA + H2O + oxaloacetate → citrate + CoA + H+ | cytosol | - | CBN76071.1 | -

Genes: CBJ30630.1, CBN77769.1, CBN76071.1, CBJ29687.1, CBJ25471.1, CBJ30671.1, CBN78787.1, CBJ32518.1, CBN75377.1